# Biosynthesis of amino acids - Chryseobacterium arthrosphaerae
KEGG pathway carh01230
Organism: Chryseobacterium arthrosphaerae (Prokaryotes > Bacteria > Bacteroidota > Chryseobacterium)
The steps and any description are KEGG's general ones. This genome's genes are matched to them by orthology.
Class: Pathway map

Valine/isoleucine biosynthesis, pyruvate => valine / 2-oxobutanoate => isoleucine (module M00019, complete in this genome)
(1) Pyruvate => (S)-2-Acetolactate. (S)-2-Acetolactate + CO2 <=> 2 Pyruvate (R00226, EC 2.2.1.6). Catalysed by acetolactate synthase I/II/III large subunit: ilvB (EGY05_04360); acetolactate synthase I/III small subunit: EGY05_04365.
(2) (S)-2-Acetolactate <=> 3-Hydroxy-3-methyl-2-oxobutanoic acid (R05071, EC 1.1.1.86). Catalysed by ketol-acid reductoisomerase: ilvC (EGY05_04370).
(3) 3-Hydroxy-3-methyl-2-oxobutanoic acid => (R)-2,3-Dihydroxy-3-methylbutanoate. (R)-2,3-Dihydroxy-3-methylbutanoate + NADP+ <=> 3-Hydroxy-3-methyl-2-oxobutanoic acid + NADPH + H+ (R04440, EC 1.1.1.86). Catalysed by ketol-acid reductoisomerase: ilvC.
  Alternative to steps 2-3: (S)-2-Acetolactate => (R)-2,3-Dihydroxy-3-methylbutanoate. (R)-2,3-Dihydroxy-3-methylbutanoate + NADP+ <=> (S)-2-Acetolactate + NADPH + H+ (R04439, EC 1.1.1.86). Catalysed by ketol-acid reductoisomerase: ilvC.
(4) (R)-2,3-Dihydroxy-3-methylbutanoate => 3-Methyl-2-oxobutanoic acid. (R)-2,3-Dihydroxy-3-methylbutanoate <=> 3-Methyl-2-oxobutanoic acid + H2O (R04441, EC 4.2.1.9). Catalysed by dihydroxy-acid dehydratase: ilvD (EGY05_04355).
(5) 3-Methyl-2-oxobutanoic acid <=> L-Valine. L-Valine + 2-Oxoglutarate <=> 3-Methyl-2-oxobutanoic acid + L-Glutamate (R01214, EC 2.6.1.42). Catalysed by branched-chain amino acid aminotransferase: ilvE (EGY05_04350), EGY05_07080.
(6) New starting compound: 2-Oxobutanoate => (S)-2-Aceto-2-hydroxybutanoate. Pyruvate + 2-Oxobutanoate <=> (S)-2-Aceto-2-hydroxybutanoate + CO2 (R08648, EC 2.2.1.6). Catalysed by acetolactate synthase I/II/III large subunit: ilvB; acetolactate synthase I/III small subunit: EGY05_04365.
(7) (S)-2-Aceto-2-hydroxybutanoate <=> (R)-3-Hydroxy-3-methyl-2-oxopentanoate (R05069, EC 1.1.1.86). Catalysed by ketol-acid reductoisomerase: ilvC.
(8) (R)-3-Hydroxy-3-methyl-2-oxopentanoate => (R)-2,3-Dihydroxy-3-methylpentanoate. (R)-2,3-Dihydroxy-3-methylpentanoate + NADP+ <=> (R)-3-Hydroxy-3-methyl-2-oxopentanoate + NADPH + H+ (R05068, EC 1.1.1.86). Catalysed by ketol-acid reductoisomerase: ilvC.
(9) (R)-2,3-Dihydroxy-3-methylpentanoate => (S)-3-Methyl-2-oxopentanoic acid. (R)-2,3-Dihydroxy-3-methylpentanoate <=> (S)-3-Methyl-2-oxopentanoic acid + H2O (R05070, EC 4.2.1.9). Catalysed by dihydroxy-acid dehydratase: ilvD.
(10) (S)-3-Methyl-2-oxopentanoic acid <=> L-Isoleucine. L-Isoleucine + 2-Oxoglutarate <=> (S)-3-Methyl-2-oxopentanoic acid + L-Glutamate (R02199, EC 2.6.1.42). Catalysed by branched-chain amino acid aminotransferase: ilvE, EGY05_07080.

Histidine biosynthesis, PRPP => histidine (module M00026, complete in this genome)
(1) 5-Phospho-alpha-D-ribose 1-diphosphate => 1-(5-Phospho-D-ribosyl)-ATP. 1-(5-Phospho-D-ribosyl)-ATP + Diphosphate <=> ATP + 5-Phospho-alpha-D-ribose 1-diphosphate (R01071, EC 2.4.2.17). Catalysed by ATP phosphoribosyltransferase: EGY05_08470.
(2) 1-(5-Phospho-D-ribosyl)-ATP => Phosphoribosyl-AMP. 1-(5-Phospho-D-ribosyl)-ATP + H2O <=> Phosphoribosyl-AMP + Diphosphate (R04035, EC 3.6.1.31). Catalysed by phosphoribosyl-AMP cyclohydrolase / phosphoribosyl-ATP pyrophosphohydrolase: EGY05_08505.
(3) Phosphoribosyl-AMP => 5-(5-Phospho-D-ribosylaminoformimino)-1-(5-phosphoribosyl)-imidazole-4-carboxamide. Phosphoribosyl-AMP + H2O <=> 5-(5-Phospho-D-ribosylaminoformimino)-1-(5-phosphoribosyl)-imidazole-4-carboxamide (R04037, EC 3.5.4.19). Catalysed by phosphoribosyl-AMP cyclohydrolase / phosphoribosyl-ATP pyrophosphohydrolase: EGY05_08505.
(4) 5-(5-Phospho-D-ribosylaminoformimino)-1-(5-phosphoribosyl)-imidazole-4-carboxamide <=> N-(5'-Phospho-D-1'-ribulosylformimino)-5-amino-1-(5''-phospho-D-ribosyl)-4-imidazolecarboxamide (R04640, EC 5.3.1.16). Catalysed by phosphoribosylformimino-5-aminoimidazole carboxamide ribotide isomerase: hisA (EGY05_08495).
(5) N-(5'-Phospho-D-1'-ribulosylformimino)-5-amino-1-(5''-phospho-D-ribosyl)-4-imidazolecarboxamide => D-erythro-1-(Imidazol-4-yl)glycerol 3-phosphate. N-(5'-Phospho-D-1'-ribulosylformimino)-5-amino-1-(5''-phospho-D-ribosyl)-4-imidazolecarboxamide + L-Glutamine <=> D-erythro-1-(Imidazol-4-yl)glycerol 3-phosphate + 1-(5'-Phosphoribosyl)-5-amino-4-imidazolecarboxamide + L-Glutamate (R04558, EC 4.3.2.10). Catalysed by imidazole glycerol-phosphate synthase subunit HisF: hisF (EGY05_08500), hisF (EGY05_16470); imidazole glycerol-phosphate synthase subunit HisH: hisH (EGY05_08490), hisH (EGY05_16475).
(6) D-erythro-1-(Imidazol-4-yl)glycerol 3-phosphate => 3-(Imidazol-4-yl)-2-oxopropyl phosphate. D-erythro-1-(Imidazol-4-yl)glycerol 3-phosphate <=> 3-(Imidazol-4-yl)-2-oxopropyl phosphate + H2O (R03457, EC 4.2.1.19). Catalysed by imidazoleglycerol-phosphate dehydratase / histidinol-phosphatase: hisB (EGY05_08485).
(7) 3-(Imidazol-4-yl)-2-oxopropyl phosphate => L-Histidinol phosphate. L-Histidinol phosphate + 2-Oxoglutarate <=> 3-(Imidazol-4-yl)-2-oxopropyl phosphate + L-Glutamate (R03243, EC 2.6.1.9). Catalysed by histidinol-phosphate aminotransferase: hisC (EGY05_08480).
(8) L-Histidinol phosphate => L-Histidinol. L-Histidinol phosphate + H2O <=> L-Histidinol + Orthophosphate (R03013, EC 3.1.3.15). Catalysed by imidazoleglycerol-phosphate dehydratase / histidinol-phosphatase: hisB.
(9) L-Histidinol => L-Histidinal. L-Histidinol + NAD+ <=> L-Histidinal + NADH + H+ (R03012, EC 1.1.1.23). Catalysed by histidinol dehydrogenase: hisD (EGY05_08475).
(10) L-Histidinal => L-Histidine. L-Histidinal + H2O + NAD+ <=> L-Histidine + NADH + H+ (R01163, EC 1.1.1.23). Catalysed by histidinol dehydrogenase: hisD.

Tryptophan biosynthesis, chorismate => tryptophan (module M00023, complete in this genome)
(1) Chorismate => Anthranilate. Chorismate + Ammonia <=> Anthranilate + Pyruvate + H2O (R00985, EC 4.1.3.27). Catalysed by anthranilate synthase component I: EGY05_05205; anthranilate synthase component II: EGY05_05200. Alternatively: Chorismate + L-Glutamine <=> Anthranilate + Pyruvate + L-Glutamate (R00986, EC 4.1.3.27). Catalysed by anthranilate synthase component I: EGY05_05205; anthranilate synthase component II: EGY05_05200.
(2) Anthranilate => N-(5-Phospho-D-ribosyl)anthranilate. N-(5-Phospho-D-ribosyl)anthranilate + Diphosphate <=> Anthranilate + 5-Phospho-alpha-D-ribose 1-diphosphate (R01073, EC 2.4.2.18). Catalysed by anthranilate phosphoribosyltransferase: trpD (EGY05_05195).
(3) N-(5-Phospho-D-ribosyl)anthranilate <=> 1-(2-Carboxyphenylamino)-1-deoxy-D-ribulose 5-phosphate (R03509, EC 5.3.1.24). Catalysed by phosphoribosylanthranilate isomerase: EGY05_05185.
(4) 1-(2-Carboxyphenylamino)-1-deoxy-D-ribulose 5-phosphate => Indoleglycerol phosphate. 1-(2-Carboxyphenylamino)-1-deoxy-D-ribulose 5-phosphate <=> Indoleglycerol phosphate + CO2 + H2O (R03508, EC 4.1.1.48). Catalysed by indole-3-glycerol phosphate synthase: trpC (EGY05_05190).
(5) Indoleglycerol phosphate => L-Tryptophan. L-Serine + Indoleglycerol phosphate <=> L-Tryptophan + D-Glyceraldehyde 3-phosphate + H2O (R02722, EC 4.2.1.20). Catalysed by tryptophan synthase alpha chain: EGY05_05165; tryptophan synthase beta chain: trpB (EGY05_05170).

Glycolysis, core module involving three-carbon compounds (module M00002, complete in this genome)
(1) Glycerone phosphate <=> D-Glyceraldehyde 3-phosphate. D-Glyceraldehyde 3-phosphate <=> Glycerone phosphate (R01015, EC 5.3.1.1). Catalysed by triosephosphate isomerase (TIM): EGY05_04315.
(2) D-Glyceraldehyde 3-phosphate <=> 3-Phospho-D-glyceroyl phosphate. D-Glyceraldehyde 3-phosphate + Orthophosphate + NAD+ <=> 3-Phospho-D-glyceroyl phosphate + NADH + H+ (R01061, EC 1.2.1.12). Catalysed by glyceraldehyde 3-phosphate dehydrogenase (phosphorylating): gap (EGY05_17860).
(3) 3-Phospho-D-glyceroyl phosphate <=> 3-Phospho-D-glycerate. ATP + 3-Phospho-D-glycerate <=> ADP + 3-Phospho-D-glyceroyl phosphate (R01512, EC 2.7.2.3). Catalysed by phosphoglycerate kinase: EGY05_21830.
(4) 3-Phospho-D-glycerate <=> 2-Phospho-D-glycerate. 2-Phospho-D-glycerate <=> 3-Phospho-D-glycerate (R01518, EC 5.4.2.11, 5.4.2.12). Catalysed by 2,3-bisphosphoglycerate-dependent phosphoglycerate mutase: EGY05_09035; 2,3-bisphosphoglycerate-independent phosphoglycerate mutase: EGY05_07350.
(5) 2-Phospho-D-glycerate <=> Phosphoenolpyruvate. 2-Phospho-D-glycerate <=> Phosphoenolpyruvate + H2O (R00658, EC 4.2.1.11). Catalysed by enolase 1/2/3: EGY05_24375.
(6) Phosphoenolpyruvate => Pyruvate. ATP + Pyruvate <=> ADP + Phosphoenolpyruvate (R00200, EC 2.7.1.40). Catalysed by pyruvate kinase: pyk (EGY05_19040).

Threonine biosynthesis, aspartate => homoserine => threonine (module M00018, complete in this genome)
(1) L-Aspartate => 4-Phospho-L-aspartate. ATP + L-Aspartate <=> ADP + 4-Phospho-L-aspartate (R00480, EC 2.7.2.4). Catalysed by aspartate kinase: EGY05_15325; bifunctional aspartokinase / homoserine dehydrogenase 1: EGY05_00075.
(2) 4-Phospho-L-aspartate => L-Aspartate 4-semialdehyde. L-Aspartate 4-semialdehyde + Orthophosphate + NADP+ <=> 4-Phospho-L-aspartate + NADPH + H+ (R02291, EC 1.2.1.11). Catalysed by aspartate-semialdehyde dehydrogenase: EGY05_23375.
(3) L-Aspartate 4-semialdehyde => L-Homoserine. L-Homoserine + NAD+ <=> L-Aspartate 4-semialdehyde + NADH + H+ (R01773, EC 1.1.1.3). Catalysed by bifunctional aspartokinase / homoserine dehydrogenase 1: EGY05_00075. Alternatively: L-Homoserine + NADP+ <=> L-Aspartate 4-semialdehyde + NADPH + H+ (R01775, EC 1.1.1.3). Catalysed by bifunctional aspartokinase / homoserine dehydrogenase 1: EGY05_00075.
(4) L-Homoserine => O-Phospho-L-homoserine. ATP + L-Homoserine <=> ADP + O-Phospho-L-homoserine (R01771, EC 2.7.1.39). Catalysed by homoserine kinase: EGY05_17600.
(5) O-Phospho-L-homoserine => L-Threonine. O-Phospho-L-homoserine + H2O <=> L-Threonine + Orthophosphate (R01466, EC 4.2.3.1). Catalysed by threonine synthase: EGY05_17605.

Pentose phosphate pathway, non-oxidative phase, fructose-6P => ribose-5P (module M00007, complete in this genome)
(1) D-Fructose 6-phosphate + D-Glyceraldehyde 3-phosphate <=> D-Erythrose 4-phosphate + D-Xylulose 5-phosphate (R01067, EC 2.2.1.1). Catalysed by transketolase: EGY05_02340, EGY05_02345.
(2) D-Erythrose 4-phosphate + D-Fructose 6-phosphate <=> Sedoheptulose 7-phosphate + D-Glyceraldehyde 3-phosphate. Sedoheptulose 7-phosphate + D-Glyceraldehyde 3-phosphate <=> D-Erythrose 4-phosphate + D-Fructose 6-phosphate (R08575, EC 2.2.1.2). Catalysed by transaldolase: fsa (EGY05_10795), fsa (EGY05_13125).
(3) Sedoheptulose 7-phosphate + D-Glyceraldehyde 3-phosphate <=> D-Ribose 5-phosphate + D-Xylulose 5-phosphate (R01641, EC 2.2.1.1). Catalysed by transketolase: EGY05_02340, EGY05_02345.
(4) D-Xylulose 5-phosphate <=> D-Ribulose 5-phosphate. D-Ribulose 5-phosphate <=> D-Xylulose 5-phosphate (R01529, EC 5.1.3.1). Catalysed by ribulose-phosphate 3-epimerase: EGY05_07050.
(5) D-Ribulose 5-phosphate <=> D-Ribose 5-phosphate. D-Ribose 5-phosphate <=> D-Ribulose 5-phosphate (R01056, EC 5.3.1.6). Catalysed by ribose 5-phosphate isomerase B: rpiB (EGY05_21825).

Citrate cycle, first carbon oxidation, oxaloacetate => 2-oxoglutarate (module M00010, complete in this genome)
(1) Oxaloacetate + Acetyl-CoA => Citrate. Citrate + CoA <=> Acetyl-CoA + H2O + Oxaloacetate (R00351, EC 2.3.3.1). Catalysed by citrate synthase: EGY05_24380.
(2) Citrate => Isocitrate. Citrate <=> cis-Aconitate + H2O (R01325, EC 4.2.1.3). Catalysed by aconitate hydratase 2 / 2-methylisocitrate dehydratase: EGY05_20290; aconitate hydratase A / 2-methylisocitrate dehydratase: EGY05_20295. Then: Isocitrate <=> cis-Aconitate + H2O (R01900, EC 4.2.1.3). Catalysed by aconitate hydratase 2 / 2-methylisocitrate dehydratase: EGY05_20290; aconitate hydratase A / 2-methylisocitrate dehydratase: EGY05_20295. Alternatively: Citrate <=> Isocitrate (R01324, EC 4.2.1.3). Catalysed by aconitate hydratase 2 / 2-methylisocitrate dehydratase: EGY05_20290; aconitate hydratase A / 2-methylisocitrate dehydratase: EGY05_20295.
(3) Isocitrate => 2-Oxoglutarate. Isocitrate + NADP+ <=> Oxalosuccinate + NADPH + H+ (R01899, EC 1.1.1.42). Catalysed by isocitrate dehydrogenase: EGY05_12095. Then: Oxalosuccinate <=> 2-Oxoglutarate + CO2 (R00268, EC 1.1.1.42). Catalysed by isocitrate dehydrogenase: EGY05_12095. Alternatively: Isocitrate + NADP+ <=> 2-Oxoglutarate + CO2 + NADPH + H+ (R00267, EC 1.1.1.42). Catalysed by isocitrate dehydrogenase: EGY05_12095.

Cysteine biosynthesis, serine => cysteine (module M00021, complete in this genome)
(1) L-Serine => O-Acetyl-L-serine. L-Serine + Acetyl-CoA <=> O-Acetyl-L-serine + CoA (R00586, EC 2.3.1.30). Catalysed by serine O-acetyltransferase: EGY05_09500, EGY05_23535.
(2) O-Acetyl-L-serine + Hydrogen sulfide => L-Cysteine. O-Acetyl-L-serine + Hydrogen sulfide <=> L-Cysteine + Acetate (R00897, EC 2.5.1.47). Catalysed by cysteine synthase: cysK (EGY05_09505).

Cysteine biosynthesis, homocysteine + serine => cysteine (module M00338, complete in this genome)
(1) L-Serine + L-Homocysteine => L-Cystathionine. L-Serine + L-Homocysteine <=> L-Cystathionine + H2O (R01290, EC 4.2.1.22). Catalysed by cystathionine beta-synthase: EGY05_09840, EGY05_15470.
(2) L-Cystathionine => L-Cysteine. L-Cystathionine + H2O <=> L-Cysteine + Ammonia + 2-Oxobutanoate (R01001, EC 4.4.1.1). Catalysed by cystathionine gamma-lyase: EGY05_15785.

Lysine biosynthesis, succinyl-DAP pathway, aspartate => lysine (module M00016, partly present)
(1) L-Aspartate => 4-Phospho-L-aspartate. Reaction R00480 (EGY05_15325, EGY05_00075), as in step 1 of module M00018.
(2) 4-Phospho-L-aspartate => L-Aspartate 4-semialdehyde. Reaction R02291 (EGY05_23375), as in step 2 of module M00018.
(3) L-Aspartate 4-semialdehyde => (2S,4S)-4-Hydroxy-2,3,4,5-tetrahydrodipicolinate. L-Aspartate 4-semialdehyde + Pyruvate <=> (2S,4S)-4-Hydroxy-2,3,4,5-tetrahydrodipicolinate + H2O (R10147, EC 4.3.3.7). Catalysed by 4-hydroxy-tetrahydrodipicolinate synthase: EGY05_01885, EGY05_08975.
(4) (2S,4S)-4-Hydroxy-2,3,4,5-tetrahydrodipicolinate => 2,3,4,5-Tetrahydrodipicolinate. 2,3,4,5-Tetrahydrodipicolinate + NAD+ + H2O <=> (2S,4S)-4-Hydroxy-2,3,4,5-tetrahydrodipicolinate + NADH + H+ (R04198, EC 1.17.1.8). Catalysed by 4-hydroxy-tetrahydrodipicolinate reductase: dapB (EGY05_03420), EGY05_12900, dapB (EGY05_13060), dapB (EGY05_13070). Alternatively: 2,3,4,5-Tetrahydrodipicolinate + NADP+ + H2O <=> (2S,4S)-4-Hydroxy-2,3,4,5-tetrahydrodipicolinate + NADPH + H+ (R04199, EC 1.17.1.8). Catalysed by 4-hydroxy-tetrahydrodipicolinate reductase: dapB, EGY05_12900.
(5) 2,3,4,5-Tetrahydrodipicolinate => N-Succinyl-2-L-amino-6-oxoheptanedioate. Succinyl-CoA + 2,3,4,5-Tetrahydrodipicolinate + H2O <=> CoA + N-Succinyl-2-L-amino-6-oxoheptanedioate (R04365, EC 2.3.1.117). Catalysed by 2,3,4,5-tetrahydropyridine-2,6-dicarboxylate N-succinyltransferase: EGY05_08445.
(6) N-Succinyl-2-L-amino-6-oxoheptanedioate => N-Succinyl-LL-2,6-diaminoheptanedioate. N-Succinyl-LL-2,6-diaminoheptanedioate + 2-Oxoglutarate <=> N-Succinyl-2-L-amino-6-oxoheptanedioate + L-Glutamate (R04475, EC 2.6.1.17). Catalysed by acetylornithine/N-succinyldiaminopimelate aminotransferase: EGY05_05915, EGY05_16975.
(7) N-Succinyl-LL-2,6-diaminoheptanedioate => LL-2,6-Diaminoheptanedioate. Reaction R02734. No gene is listed for this step.
(8) LL-2,6-Diaminoheptanedioate <=> meso-2,6-Diaminoheptanedioate (R02735, EC 5.1.1.7). Catalysed by diaminopimelate epimerase: EGY05_05755.
(9) meso-2,6-Diaminoheptanedioate => L-Lysine. meso-2,6-Diaminoheptanedioate <=> L-Lysine + CO2 (R00451, EC 4.1.1.20). Catalysed by diaminopimelate decarboxylase: lysA (EGY05_20855).

Methionine biosynthesis, aspartate => homoserine => methionine (module M00017, partly present)
(1) L-Aspartate => 4-Phospho-L-aspartate. Reaction R00480 (EGY05_15325, EGY05_00075), as in step 1 of module M00018.
(2) 4-Phospho-L-aspartate => L-Aspartate 4-semialdehyde. Reaction R02291 (EGY05_23375), as in step 2 of module M00018.
(3) L-Aspartate 4-semialdehyde => L-Homoserine. Reaction R01773 (EGY05_00075), as in step 3 of module M00018. Alternatively: Reaction R01775 (EGY05_00075), as in step 3 of module M00018.
(4) L-Homoserine => O-Succinyl-L-homoserine. Succinyl-CoA + L-Homoserine <=> CoA + O-Succinyl-L-homoserine (R01777, EC 2.3.1.46). Catalysed by homoserine O-acetyltransferase/O-succinyltransferase: EGY05_00070.
(5) O-Succinyl-L-homoserine => L-Cystathionine. Reaction R03260. No gene is listed for this step.
(6) From the product of step 3: L-Homoserine => O-Phospho-L-homoserine. Reaction R01771 (EGY05_17600), as in step 4 of module M00018.
(7) O-Phospho-L-homoserine => L-Cystathionine. Reaction R13363. No gene is listed for this step.
(8) L-Cystathionine => L-Homocysteine. Reaction R01286. No gene is listed for this step.
(9) L-Homocysteine => L-Methionine. 5-Methyltetrahydrofolate + L-Homocysteine <=> Tetrahydrofolate + L-Methionine (R00946, EC 2.1.1.13). Catalysed by 5-methyltetrahydrofolate--homocysteine methyltransferase: EGY05_00085, metH (EGY05_00095). Alternatively: 5-Methyltetrahydropteroyltri-L-glutamate + L-Homocysteine <=> Tetrahydropteroyltri-L-glutamate + L-Methionine (R04405, EC 2.1.1.14). Catalysed by 5-methyltetrahydropteroyltriglutamate--homocysteine methyltransferase: EGY05_06815.

Arginine biosynthesis, glutamate => acetylcitrulline => arginine (module M00845, partly present)
(1) L-Glutamate => N-Acetyl-L-glutamate. Reaction R00259. No gene is listed for this step.
(2) N-Acetyl-L-glutamate => N-Acetyl-L-glutamate 5-phosphate. ATP + N-Acetyl-L-glutamate <=> ADP + N-Acetyl-L-glutamate 5-phosphate (R02649, EC 2.7.2.8). Catalysed by acetylglutamate kinase: argB (EGY05_05925).
(3) N-Acetyl-L-glutamate 5-phosphate => N-Acetyl-L-glutamate 5-semialdehyde. N-Acetyl-L-glutamate 5-semialdehyde + Orthophosphate + NADP+ <=> N-Acetyl-L-glutamate 5-phosphate + NADPH + H+ (R03443, EC 1.2.1.38). Catalysed by N-acetyl-gamma-glutamyl-phosphate reductase: EGY05_05910.
(4) N-Acetyl-L-glutamate 5-semialdehyde => N-Acetylornithine. N-Acetylornithine + 2-Oxoglutarate <=> N-Acetyl-L-glutamate 5-semialdehyde + L-Glutamate (R02283, EC 2.6.1.11). Catalysed by acetylornithine/N-succinyldiaminopimelate aminotransferase: EGY05_05915, EGY05_16975.
(5) N-Acetylornithine + Carbamoyl phosphate => N-Acetyl-L-citrulline. Reaction R07245. No gene is listed for this step.
(6) N-Acetyl-L-citrulline => L-Citrulline. N-Acetyl-L-citrulline + H2O <=> Acetate + L-Citrulline (R09107, EC 3.5.1.16). Catalysed by acetylornithine deacetylase: EGY05_05930.
(7) L-Citrulline + L-Aspartate => N-(L-Arginino)succinate. ATP + L-Citrulline + L-Aspartate <=> AMP + Diphosphate + N-(L-Arginino)succinate (R01954, EC 6.3.4.5). Catalysed by argininosuccinate synthase: EGY05_05905.
(8) N-(L-Arginino)succinate => L-Arginine + Fumarate. N-(L-Arginino)succinate <=> Fumarate + L-Arginine (R01086, EC 4.3.2.1). Catalysed by argininosuccinate lyase: argH (EGY05_05935).

Shikimate pathway, phosphoenolpyruvate + erythrose-4P => chorismate (module M00022, partly present)
(1) Phosphoenolpyruvate + D-Erythrose 4-phosphate => 2-Dehydro-3-deoxy-D-arabino-heptonate 7-phosphate. Reaction R01826. No gene is listed for this step.
(2) 2-Dehydro-3-deoxy-D-arabino-heptonate 7-phosphate => 3-Dehydroquinate. 2-Dehydro-3-deoxy-D-arabino-heptonate 7-phosphate <=> 3-Dehydroquinate + Orthophosphate (R03083, EC 4.2.3.4). Catalysed by 3-dehydroquinate synthase: aroB (EGY05_08840).
(3) 3-Dehydroquinate => 3-Dehydroshikimate. 3-Dehydroquinate <=> 3-Dehydroshikimate + H2O (R03084, EC 4.2.1.10). Catalysed by 3-dehydroquinate dehydratase II: EGY05_23760.
(4) 3-Dehydroshikimate => Shikimate. Reaction R02413. No gene is listed for this step.
(5) Shikimate => Shikimate 3-phosphate. ATP + Shikimate <=> ADP + Shikimate 3-phosphate (R02412, EC 2.7.1.71). Catalysed by shikimate kinase: EGY05_01995.
(6) Shikimate 3-phosphate => 5-O-(1-Carboxyvinyl)-3-phosphoshikimate. Phosphoenolpyruvate + Shikimate 3-phosphate <=> Orthophosphate + 5-O-(1-Carboxyvinyl)-3-phosphoshikimate (R03460, EC 2.5.1.19). Catalysed by 3-phosphoshikimate 1-carboxyvinyltransferase: EGY05_19755.
(7) 5-O-(1-Carboxyvinyl)-3-phosphoshikimate => Chorismate. 5-O-(1-Carboxyvinyl)-3-phosphoshikimate <=> Chorismate + Orthophosphate (R01714, EC 4.2.3.5). Catalysed by chorismate synthase: EGY05_17650.

Phenylalanine biosynthesis, chorismate => phenylpyruvate => phenylalanine (module M00024, partly present)
(1) Chorismate <=> Prephenate (R01715, EC 5.4.99.5). Catalysed by chorismate mutase: EGY05_07010.
(2) Prephenate => Phenylpyruvate. Prephenate <=> Phenylpyruvate + H2O + CO2 (R01373, EC 4.2.1.51). Catalysed by prephenate dehydratase: pheA (EGY05_05480).
(3) Phenylpyruvate => L-Phenylalanine. L-Phenylalanine + 2-Oxoglutarate <=> Phenylpyruvate + L-Glutamate (R00694, EC 2.6.1.1, 2.6.1.9). Catalysed by aspartate aminotransferase: EGY05_07195, EGY05_09925, EGY05_17330; histidinol-phosphate aminotransferase: hisC.

Tyrosine biosynthesis, chorismate => HPP => tyrosine (module M00025, partly present)
(1) Chorismate => Prephenate. Reaction R01715 (EGY05_07010), as in step 1 of module M00024.
(2) Prephenate => 3-(4-Hydroxyphenyl)pyruvate. Prephenate + NAD+ <=> 3-(4-Hydroxyphenyl)pyruvate + CO2 + NADH + H+ (R01728, EC 1.3.1.12). Catalysed by prephenate dehydrogenase: EGY05_04210.
(3) 3-(4-Hydroxyphenyl)pyruvate => L-Tyrosine. L-Tyrosine + 2-Oxoglutarate <=> 3-(4-Hydroxyphenyl)pyruvate + L-Glutamate (R00734, EC 2.6.1.1, 2.6.1.9). Catalysed by aspartate aminotransferase: EGY05_07195, EGY05_09925, EGY05_17330; histidinol-phosphate aminotransferase: hisC.

Isoleucine biosynthesis, pyruvate => 2-oxobutanoate (module M00535, partly present)
(1) Pyruvate => (R)-2-Methylmalate. Reaction R07399. No gene is listed for this step.
(2) (R)-2-Methylmalate => 2-Methylmaleate. (R)-2-Methylmalate <=> 2-Methylmaleate + H2O (R03896, EC 4.2.1.35). Catalysed by 3-isopropylmalate/(R)-2-methylmalate dehydratase large subunit: leuC (EGY05_08685); 3-isopropylmalate/(R)-2-methylmalate dehydratase small subunit: leuD (EGY05_08690).
(3) 2-Methylmaleate => D-erythro-3-Methylmalate. 2-Methylmaleate + H2O <=> D-erythro-3-Methylmalate (R03898, EC 4.2.1.35). Catalysed by 3-isopropylmalate/(R)-2-methylmalate dehydratase large subunit: leuC; 3-isopropylmalate/(R)-2-methylmalate dehydratase small subunit: leuD.
(4) D-erythro-3-Methylmalate => 2-Oxobutanoate. 2-Oxobutanoate + CO2 + NADH + H+ <=> D-erythro-3-Methylmalate + NAD+ (R00994, EC 1.1.1.85). Catalysed by 3-isopropylmalate dehydrogenase: leuB (EGY05_08695).

Serine biosynthesis, glycerate-3P => serine (module M00020, partly present)
(1) 3-Phospho-D-glycerate <=> 3-Phosphonooxypyruvate. 3-Phospho-D-glycerate + NAD+ <=> 3-Phosphonooxypyruvate + NADH + H+ (R01513, EC 1.1.1.95). Catalysed by D-3-phosphoglycerate dehydrogenase / 2-oxoglutarate reductase: EGY05_05435, EGY05_07145, EGY05_20265.
(2) 3-Phosphonooxypyruvate <=> O-Phospho-L-serine. O-Phospho-L-serine + 2-Oxoglutarate <=> 3-Phosphonooxypyruvate + L-Glutamate (R04173, EC 2.6.1.52). Catalysed by phosphoserine aminotransferase: serC (EGY05_07150).
(3) O-Phospho-L-serine => L-Serine. Reaction R00582. No gene is listed for this step.

Formaldehyde assimilation, ribulose monophosphate pathway (module M00345, partly present)
(1) D-Ribulose 5-phosphate + Formaldehyde <=> D-arabino-Hex-3-ulose 6-phosphate. Reaction R05338. No gene is listed for this step.
(2) D-arabino-Hex-3-ulose 6-phosphate <=> D-Fructose 6-phosphate. Reaction R05339. No gene is listed for this step.
(3) D-Fructose 6-phosphate <=> D-Fructose 1,6-bisphosphate. ATP + D-Fructose 6-phosphate <=> ADP + D-Fructose 1,6-bisphosphate (R00756, EC 2.7.1.11). Catalysed by 6-phosphofructokinase 1: pfkA (EGY05_17855).
(4) D-Fructose 1,6-bisphosphate <=> D-Glyceraldehyde 3-phosphate. D-Fructose 1,6-bisphosphate <=> Glycerone phosphate + D-Glyceraldehyde 3-phosphate (R01068, EC 4.1.2.13). Catalysed by fructose-bisphosphate aldolase, class II: fbaA (EGY05_22170).

Further reactions
  L-Threonine => 2-Oxobutanoate. L-Threonine <=> 2-Oxobutanoate + Ammonia (R00996, EC 4.3.1.19). Catalysed by threonine dehydratase: ilvA (EGY05_04375).
  L-Methionine => S-Adenosyl-L-methionine. Orthophosphate + Diphosphate + S-Adenosyl-L-methionine <=> ATP + L-Methionine + H2O (R00177, EC 2.5.1.6). Catalysed by S-adenosylmethionine synthetase: EGY05_20215.
  S-Adenosyl-L-homocysteine => S-Ribosyl-L-homocysteine. S-Adenosyl-L-homocysteine + H2O <=> S-Ribosyl-L-homocysteine + Adenine (R00194, EC 3.2.2.9). Catalysed by adenosylhomocysteine nucleosidase: EGY05_09180.
  N-Acetylornithine => L-Ornithine. N-Acetylornithine + H2O <=> Acetate + L-Ornithine (R00669, EC 3.5.1.16). Catalysed by acetylornithine deacetylase: EGY05_05930.
  L-Arginine => L-Ornithine + Urea. L-Arginine + H2O <=> L-Ornithine + Urea (R00551, EC 3.5.3.1). Catalysed by arginase: EGY05_10585.
  (S)-1-Pyrroline-5-carboxylate => L-Proline. L-Proline + NADP+ <=> (S)-1-Pyrroline-5-carboxylate + NADPH + H+ (R01251, EC 1.5.1.2). Catalysed by pyrroline-5-carboxylate reductase: EGY05_17345.
  L-Arogenate => L-Phenylalanine. L-Arogenate <=> L-Phenylalanine + H2O + CO2 (R00691, EC 4.2.1.51). Catalysed by prephenate dehydratase: pheA.
  D-Ribose 5-phosphate => 5-Phospho-alpha-D-ribose 1-diphosphate. ATP + D-Ribose 5-phosphate <=> AMP + 5-Phospho-alpha-D-ribose 1-diphosphate (R01049, EC 2.7.6.1). Catalysed by ribose-phosphate pyrophosphokinase: EGY05_22795.
  3-Methyl-2-oxobutanoic acid => alpha-Isopropylmalate. alpha-Isopropylmalate + CoA <=> Acetyl-CoA + 3-Methyl-2-oxobutanoic acid + H2O (R01213, EC 2.3.3.13). Catalysed by 2-isopropylmalate synthase: EGY05_08680.
  alpha-Isopropylmalate => (2R,3S)-3-Isopropylmalate. (2R,3S)-3-Isopropylmalate <=> alpha-Isopropylmalate (R10170, EC 4.2.1.33). Catalysed by 3-isopropylmalate/(R)-2-methylmalate dehydratase large subunit: leuC; 3-isopropylmalate/(R)-2-methylmalate dehydratase small subunit: leuD.
  (2R,3S)-3-Isopropylmalate => 4-Methyl-2-oxopentanoate. (2R,3S)-3-Isopropylmalate + NAD+ <=> 4-Methyl-2-oxopentanoate + CO2 + NADH + H+ (R10052, EC 1.1.1.85). Catalysed by 3-isopropylmalate dehydrogenase: leuB.
  L-Aspartate <=> Oxaloacetate. L-Aspartate + 2-Oxoglutarate <=> Oxaloacetate + L-Glutamate (R00355, EC 2.6.1.1). Catalysed by aspartate aminotransferase: EGY05_07195, EGY05_09925, EGY05_17330.
  L-Aspartate => L-Asparagine. ATP + L-Aspartate + L-Glutamine + H2O <=> AMP + Diphosphate + L-Asparagine + L-Glutamate (R00578, EC 6.3.5.4). Catalysed by asparagine synthase (glutamine-hydrolysing): EGY05_02420, asnB (EGY05_20465).
  L-Glutamate => L-Glutamine. ATP + L-Glutamate + Ammonia <=> ADP + Orthophosphate + L-Glutamine (R00253, EC 6.3.1.2). Catalysed by glutamine synthetase: EGY05_22870.
  L-Threonine <=> Glycine. L-Threonine <=> Glycine + Acetaldehyde (R00751, EC 4.1.2.48). Catalysed by threonine aldolase: EGY05_09720, EGY05_18985.
  Glycine <=> L-Serine. 5,10-Methylenetetrahydrofolate + Glycine + H2O <=> Tetrahydrofolate + L-Serine (R00945, EC 2.1.2.1). Catalysed by glycine hydroxymethyltransferase: EGY05_16540.
  L-Serine => Pyruvate. L-Serine <=> Pyruvate + Ammonia (R00220, EC 4.3.1.17, 4.3.1.19). Catalysed by L-serine dehydratase: EGY05_04190; threonine dehydratase: ilvA.
  (S)-1-Pyrroline-5-carboxylate => L-Proline. L-Proline + NAD+ <=> (S)-1-Pyrroline-5-carboxylate + NADH + H+ (R01248, EC 1.5.1.2). Catalysed by pyrroline-5-carboxylate reductase: EGY05_17345.
  O-Phospho-L-serine => L-Cysteine. O-Phospho-L-serine + Hydrogen sulfide <=> L-Cysteine + Orthophosphate (R07274, EC 2.5.1.47). Catalysed by cysteine synthase: cysK.
  L-Histidinol => L-Histidine. L-Histidinol + 2 NAD+ + H2O <=> L-Histidine + 2 NADH + 2 H+ (R01158, EC 1.1.1.23). Catalysed by histidinol dehydrogenase: hisD.
  L-Leucine <=> 4-Methyl-2-oxopentanoate. L-Leucine + 2-Oxoglutarate <=> 4-Methyl-2-oxopentanoate + L-Glutamate (R01090, EC 2.6.1.42). Catalysed by branched-chain amino acid aminotransferase: ilvE, EGY05_07080.

Modules complete in this genome
  Valine/isoleucine biosynthesis, pyruvate => valine / 2-oxobutanoate => isoleucine (M00019)
  Cysteine biosynthesis, serine => cysteine (M00021)
  Tryptophan biosynthesis, chorismate => tryptophan (M00023)
  Histidine biosynthesis, PRPP => histidine (M00026)
  Cysteine biosynthesis, homocysteine + serine => cysteine (M00338)
  Citrate cycle, first carbon oxidation, oxaloacetate => 2-oxoglutarate (M00010)
  Glycolysis, core module involving three-carbon compounds (M00002)
  PRPP biosynthesis, ribose-5P => PRPP (M00005)
  Pentose phosphate pathway, non-oxidative phase, fructose-6P => ribose-5P (M00007)
  Threonine biosynthesis, aspartate => homoserine => threonine (M00018)
  Isoleucine biosynthesis, threonine => 2-oxobutanoate => isoleucine (M00570)
  Leucine biosynthesis, 2-oxoisovalerate => 2-oxoisocaproate (M00432)
